One subsystem of Kluyvera_ascorbata_ATCC_33433 (opencobra/cobratoolbox), a genome-scale metabolic model of Kluyvera ascorbata ATCC 33433: 5 reactions and 11 genes.

1. Choline-TMA lyase
   Choline -> acetaldehyde + trimethylamine  (cytosol)

2. 2,3-dihydroxybenzoate adenylate synthase, EC 2.7.7.58
   2,3-Dihydroxybenzoate + ATP + proton -> (2,3-Dihydroxybenzoyl)adenylate + Diphosphate  (cytosol)
   Genes: g.241367.CDS.3427

3. Malonate decarboxylase
   Malonate + proton -> acetate + carbon dioxide  (cytosol)
   Genes: g.241367.CDS.2089 and g.241367.CDS.2427 and g.241367.CDS.2165 and g.241367.CDS.2401 and g.241367.CDS.2474 and g.241367.CDS.2866 and g.241367.CDS.2543

4. NADPH protein-disulfide oxidoreductase
   Nicotinamide adenine dinucleotide phosphate + Protein dithiol <-> proton + Nicotinamide adenine dinucleotide phosphate - reduced + Protein disulfide  (cytosol)
   Genes: g.241367.CDS.2189 or g.241367.CDS.982

5. Peptide-methionine thioredoxin-disulfide S-oxidoreductase
   Water + Peptide-L-methionine + Oxidized thioredoxin <-> Peptide-L-methionine (R)-S-oxide + Reduced thioredoxin  (cytosol)
   Genes: g.241367.CDS.2180

Genes: g.241367.CDS.3427, g.241367.CDS.2089, g.241367.CDS.2427, g.241367.CDS.2165, g.241367.CDS.2401, g.241367.CDS.2474, g.241367.CDS.2866, g.241367.CDS.2543, g.241367.CDS.2189, g.241367.CDS.982, g.241367.CDS.2180

Subsystem: Others